4-amino-2-methyl-5-diphosphomethylpyrimidine biosynthesis II in an organism or community that the file does not name
Subsystem of 382_genome (pavan-kumar-s/community_modelling), a genome-scale metabolic model of an organism or community that the file does not name. It holds 11 reactions and 7 genes.

1. 5-phosphoribosylamine:diphosphate phospho-alpha-D-ribosyltransferase (glutamate-amidating), EC 2.4.2.14
   H2O + L-Glutamine + PRPP → PPi + H+ + L-Glutamate + 5-Phosphoribosylamine  (cytosol)
   Genes: NODE_1_973703_972189
   KEGG R01072; MetaNetX MNXR100287

2. Pyridoxine:NADP+ 4-oxidoreductase, EC 1.1.1.65
   NADP + Pyridoxol ⇌ H+ + NADPH + Pyridoxal  (cytosol)
   Genes: NODE_1_4649_5506
   KEGG R01708; MetaNetX MNXR103366

3. ATP:pyridoxal 5'-phosphotransferase, EC 2.7.1.35
   ATP + Pyridoxal → H+ + ADP + Pyridoxal phosphate  (cytosol)
   Genes: NODE_1_208956_208099 or NODE_1_1067632_1066820
   KEGG R00174; MetaNetX MNXR103361

4. pyridoxine 5'-phosphate oxidase (anaerboic, EC 1.4.3.5
   NAD + Pyridoxine phosphate ⇌ H+ + NADH + Pyridoxal phosphate  (cytosol)
   Genes: NODE_1_211077_210424

5. Pyridoxamine:oxygen oxidoreductase (deaminating), EC 1.4.3.5
   H2O + O2 + PM → H2O2 + NH3 + Pyridoxal  (cytosol)
   Genes: NODE_1_211077_210424
   KEGG R01710; MetaNetX MNXR103367

6. Pyridoxine:oxygen oxidoreductase (deaminating), EC 1.4.3.5
   O2 + Pyridoxol → H2O2 + Pyridoxal  (cytosol)
   Genes: NODE_1_211077_210424 or NODE_1_3632940_3631276
   KEGG R01711; MetaNetX MNXR103363

7. ATP:pyridoxine 5'-phosphotransferase, EC 2.7.1.35
   ATP + Pyridoxol → H+ + ADP + Pyridoxine phosphate  (cytosol)
   Genes: NODE_1_208956_208099 or NODE_1_1067632_1066820
   KEGG R01909; MetaNetX MNXR103362

8. Pyridoxine 5-phosphate:oxygen oxidoreductase (deaminating), EC 1.4.3.5
   O2 + Pyridoxine phosphate → H2O2 + Pyridoxal phosphate  (cytosol)
   Genes: NODE_1_211077_210424
   KEGG R00278; MetaNetX MNXR102438

9. ATP:pyridoxal 5'-phosphotransferase, EC 2.7.1.35
   ATP + PM → H+ + ADP + Pyridoxamine phosphate  (cytosol)
   Genes: NODE_1_208956_208099 or NODE_1_1067632_1066820
   KEGG R02493; MetaNetX MNXR103357

10. Pyridoxamine-5'-phosphate:oxygen oxidoreductase (deaminating), EC 1.4.3.5
   H2O + O2 + Pyridoxamine phosphate → H2O2 + NH3 + Pyridoxal phosphate  (cytosol)
   Genes: NODE_1_211077_210424
   KEGG R00277; MetaNetX MNXR103355

11. ATP:4-amino-2-methyl-5-phosphomethylpyrimidine phosphotransferase, EC 2.7.4.7
   H+ + ATP + 4-Amino-5-phosphomethyl-2-methylpyrimidine ⇌ ADP + 4-Amino-2-methyl-5-diphosphomethylpyrimidine  (cytosol)
   Genes: NODE_1_718829_718032
   KEGG R04509; MetaNetX MNXR103045

Genes: NODE_1_208956_208099, NODE_1_1067632_1066820, NODE_1_211077_210424, NODE_1_973703_972189, NODE_1_4649_5506, NODE_1_3632940_3631276, NODE_1_718829_718032